One subsystem of P. pastoris model iMT1026 v3 (ymorningrock/ferulic-acid-tolerance), a genome-scale metabolic model of Komagataella phaffii GS115: 24 reactions and 31 genes.

- H2O + 4-Acetamidobutanoate → Acetate + 4-Aminobutanoate in the cytosol. 4-acetamidobutyrate deacetylase (EC 3.5.1.63), no gene assigned.
- H2O + Oxygen + N-Acetylputrescine → Ammonium + H2O2 + N4-Acetylaminobutanal in the cytosol. N-acetylputrescine: oxygen oxireductase (deaminating) (EC 1.4.3.4), no gene assigned.
- H2O + NAD+ + L-Lactaldehyde → 2 H+ + NADH + L-Lactate in the cytosol. lactaldehyde dehydrogenase (EC 1.2.1.21), no gene assigned.
- 2 H2O + alpha-Aminopropiononitrile → Ammonium + L-Alanine in the cytosol. nitrilase (EC 3.5.5.1), encoded by PAS_chr2-1_0037 or PAS_chr2-2_0070 or PAS_chr3_0743.
- Reduced glutathione + L-Alanine → Cys-Gly + 5-L-Glutamyl-L-alanine in the cytosol. g-glutamyltransferase (EC 2.3.2.2), encoded by PAS_chr3_0561.
- H2O + Cys-Gly → Glycine + L-Cysteine in the cytosol. alanyl aminopeptidase (cys-gly) (EC 3.4.11.1), encoded by PAS_chr3_0388 or PAS_chr2-1_0667 or PAS_chr2-2_0159 or PAS_chr1-1_0111 or PAS_chr1-4_0468 or PAS_chr2-1_0652 or PAS_chr2-2_0380.
- gamma-L-Glutamyl-L-cysteine ⇌ 5-Oxoproline + L-Cysteine in the cytosol. gamma-glutamylcyclotransferase (EC 2.3.2.4), no gene assigned.
- 2 H2O + ATP + 5-Oxoproline → H+ + Phosphate + L-Glutamate + ADP in the cytosol. 5-Oxoproline amidohydrolase (ATP-hydrolysing) (ir) (EC 3.5.2.9), encoded by PAS_chr2-2_0423.
- L-Glutamate + ATP + L-Cysteine → H+ + Phosphate + ADP + gamma-L-Glutamyl-L-cysteine in the cytosol. gamma-glutamylcysteine synthetase (EC 6.3.2.2), encoded by PAS_chr1-1_0184.
- ATP + Glycine + gamma-L-Glutamyl-L-cysteine → H+ + Phosphate + ADP + Reduced glutathione in the cytosol. glutathione synthetase (EC 6.3.2.3), encoded by PAS_chr1-4_0496.
- 2 Reduced glutathione + H2O2 ⇌ 2 H2O + Oxidized glutathione in the cytosol. glutathione peridoxase (EC 1.11.1.9), encoded by PAS_chr2-2_0382 or PAS_chr4_0840.
- H+ + NADPH + Oxidized glutathione → NADP + 2 Reduced glutathione in the cytosol. glutathione oxidoreductase (EC 1.8.1.7), encoded by PAS_chr2-1_0060 or PAS_chr4_0840 or PAS_chr3_1011.
- H2O + Reduced glutathione → L-Glutamate + Cys-Gly in the cytosol. glutathione hydralase (periplasmic) (EC 2.3.2.2), encoded by PAS_chr3_0561.
- 2 H2O + gamma-Amino-gamma-cyanobutanoate → Ammonium + L-Glutamate in the cytosol. nitrilase (EC 3.5.5.1), encoded by PAS_chr2-1_0037 or PAS_chr2-2_0070 or PAS_chr3_0743.
- H+ + L-Aspartate → CO2 + beta-Alanine in the cytosol. aspartate 1-decarboxylase (EC 4.1.1.11), no gene assigned.
- 2-Oxoglutarate + beta-Alanine → L-Glutamate + 3-Oxopropanoate in the cytosol. beta-alanine:2-oxoglutarate aminotransferase (EC 2.6.1.19), encoded by PAS_chr2-1_0107 or PAS_chr4_0677.
- NAD+ + CoA + 3-Oxopropanoate → CO2 + NADH + Acetyl-CoA in the cytosol. methylmalonate-semialdehyde dehydrogenase (malonic semialdehyde) (EC 1.2.1.18), no gene assigned.
- Acetyl-CoA + Peptide → CoA + Nalpha-Acetylpeptide in the cytosol. Peptide alpha-N-acetyltransferase (EC 2.3.1.88), encoded by PAS_chr2-2_0278 or PAS_chr1-1_0373.
- H2O + Oxygen + Spermidine → H2O2 + 4-Aminobutanal + 1,3-Diaminopropane in the cytosol. Spermidine:(acceptor) oxidoreductase (EC 1.5.99.6), no gene assigned.
- H2O + Oxygen + 1,3-Diaminopropane → Ammonium + H2O2 + 3-Aminopropanal in the cytosol. primary-amine oxidase (EC 1.4.3.21, 1.4.3.22), encoded by PAS_chr2-1_0307 or PAS_chr4_0621 or PAS_chr1-4_0441.
- (5-L-Glutamyl)-peptide + Amino acid ⇌ Peptide + 5-L-Glutamyl amino acid in the cytosol. (5-L-glutamyl)-peptide:amino-acid 5-glutamyltransferase (EC 2.3.2.2), encoded by PAS_chr3_0561.
- S-Adenosylmethioninamine + Cadaverine → H+ + 5-Methylthioadenosine + Aminopropylcadaverine in the cytosol. S-adenosylmethioninamine:cadaverine 3-aminopropyltransferase (EC 2.5.1.16), encoded by PAS_chr2-1_0885.
- H2O + NAD+ + 4-Aminobutanal → 2 H+ + NADH + 4-Aminobutanoate in the mitochondria. Aminobutyraldehyde dehydrogenase, mitochondrial (EC 1.2.1.3), encoded by PAS_chr2-1_0506 or PAS_chr3_0987 or PAS_chr4_0043 or PAS_chr4_0470.
- Tetradecanoyl-CoA + Glycylpeptide → H+ + CoA + N-Tetradecanoylglycylpeptide in the cytosol. glycylpeptide N-tetradecanoyltransferase (EC 2.3.1.97), encoded by PAS_chr3_1025.

Genes: PAS_chr2-2_0382, PAS_chr4_0840, PAS_chr3_0561, PAS_chr2-1_0037, PAS_chr2-2_0070, PAS_chr3_0743, PAS_chr2-2_0278, PAS_chr1-1_0373, PAS_chr3_0388, PAS_chr2-1_0667, PAS_chr2-2_0159, PAS_chr1-1_0111, PAS_chr1-4_0468, PAS_chr2-1_0652, PAS_chr2-2_0380, PAS_chr2-1_0107, PAS_chr4_0677, PAS_chr2-2_0423, PAS_chr2-1_0307, PAS_chr4_0621, PAS_chr1-4_0441, PAS_chr2-1_0885, PAS_chr2-1_0506, PAS_chr3_0987, PAS_chr4_0043, PAS_chr4_0470, PAS_chr3_1025, PAS_chr1-1_0184, PAS_chr2-1_0060, PAS_chr3_1011, PAS_chr1-4_0496

Subsystem: Other Amino Acid Metabolism